One carbon pool by folate in Pseudomonas sp. ICMP 17674
Subsystem of 598550.0 (lanl/friendlyNets), a genome-scale metabolic model of Pseudomonas sp. ICMP 17674. It holds 8 reactions and 8 genes.
The model file names no subsystems; reactions are grouped by the subsystem or pathway that their identifiers have in BiGG, VMH, KEGG or MetaCyc, so a group may be only a fragment of its pathway.

1. 5-methyltetrahydrofolate:NADP+ oxidoreductase, EC 1.5.1.20
   5-Methyltetrahydrofolate + NADP <-> 5-10-Methylenetetrahydrofolate + NADPH + H+  (cytosol)
   Genes: WP_057440341.1

2. 5,10-methylenetetrahydrofolate:NADP+ oxidoreductase, EC 1.5.1.5
   NADP + 5-10-Methylenetetrahydrofolate <-> 5-10-Methenyltetrahydrofolate + NADPH  (cytosol)
   Genes: WP_057445013.1

3. 5,10-Methenyltetrahydrofolate 5-hydrolase(decyclizing), EC 3.5.4.9
   H2O + 5-10-Methenyltetrahydrofolate <-> H+ + 10-Formyltetrahydrofolate  (cytosol)
   Genes: WP_057445013.1

4. rxn03005, EC 2.1.2.2
   N-Formyl-GAR + 2 H+ + Tetrahydrofolate <-> GAR + H2O + 5-10-Methenyltetrahydrofolate  (cytosol)
   Genes: WP_057438756.1

5. S-Aminomethyldihydrolipoylprotein:(6S)-tetrahydrofolate aminomethyltransferase (ammonia-forming), EC 2.1.2.10
   H2O + 5-10-Methenyltetrahydrofolate <-> H+ + 5-Formyltetrahydrofolate  (cytosol)
   Genes: WP_057440269.1 or WP_057441128.1

6. 5-Formyltetrahydrofolate cyclo-ligase (ADP-forming), EC 6.3.3.2
   5-Formyltetrahydrofolate + ATP -> ADP + Phosphate + 5-10-Methenyltetrahydrofolate  (cytosol)
   Genes: WP_271043701.1

7. 5,6,7,8-Tetrahydrofolate:NADP+ oxidoreductase, EC 1.5.1.3
   NADP + Tetrahydrofolate <-> NADPH + H+ + Dihydrofolate  (cytosol)
   Genes: WP_057440396.1 or WP_057437799.1

8. Dihydrofolate:NADP+ oxidoreductase, EC 1.5.1.3
   Dihydrofolate + NADP <-> Folate + NADPH + H+  (cytosol)
   Genes: WP_057440396.1 or WP_057437799.1